Generic genome-scale metabolic model of Homo sapiens (vttresearch/Comp2GPR): Biosynthesis of steroids
Organism: Homo sapiens
3 reactions and 5 genes.
The model file names no subsystems; reactions are grouped by the subsystem or pathway that their identifiers have in BiGG, VMH, KEGG or MetaCyc, so a group may be only a fragment of its pathway.

reaction | equation | compartment | EC | gene rule | PMID
MAR01533: lanosterol D24-reductase | 5alpha-cholesta-7,24-dien-3beta-ol + H+ + NADPH → lathosterol + NADP+ | cytosol | 1.3.1.72 | DHCR24 | 7946524
MAR01570: 24-dehydrocholesterol reductase (zymosterol) | H+ + NADPH + zymosterol → cholestenol + NADP+ | cytosol | 1.3.1.72 | DHCR24 | 12162789, 9291139, 9638657
MAR02118: calcidiol,adrenodoxin:oxygen oxidoreductase (1-hydroxylating) | calcidiol + H+ + NADPH + O2 → calcitriol + H2O + NADP+ | cytosol | 1.14.15.18 | LRP2 and CUBN and CYP27B1 and GC | 11856765, 12855575

Genes: DHCR24, LRP2, CUBN, CYP27B1, GC